A KEGG organism pathway
Organism: Klebsiella pneumoniae subsp. pneumoniae NTUH-K2044 (serotype K1) (Prokaryotes > Bacteria > Enterobacteria > Klebsiella)
Projected from a reference pathway through KEGG orthologs, so not all of it need apply to this organism.

Reactions:
L-Tyrosine <=> 3-(4-Hydroxyphenyl)pyruvate. L-Tyrosine + 2-Oxoglutarate <=> 3-(4-Hydroxyphenyl)pyruvate + L-Glutamate (R00734, EC 2.6.1.1, 2.6.1.57, 2.6.1.9). Catalysed by aspartate aminotransferase: aspC (KP1_1928); histidinol-phosphate aminotransferase: hisC (KP1_3681); aromatic-amino-acid transaminase: tyrB (KP1_0296), KP1_2440.
Prephenate => 3-(4-Hydroxyphenyl)pyruvate. Prephenate + NAD+ <=> 3-(4-Hydroxyphenyl)pyruvate + CO2 + NADH + H+ (R01728, EC 1.3.1.12). Catalysed by chorismate mutase / prephenate dehydrogenase: tyrA (KP1_4177).

Name of this pathway: Novobiocin biosynthesis - Klebsiella pneumoniae subsp. pneumoniae NTUH-K2044 (serotype K1)
KEGG pathway kpu00401
Class: Metabolism > Biosynthesis of other secondary metabolites
